One subsystem of Geobacillus thermoglucosidasius genome-scale model (biosustain/p-thermo), a genome-scale metabolic model of an organism or community that the file does not name: 12 reactions and 5 genes.

1. sn-Glycerol-3-phosphate:NAD+ 2-oxidoreductase, EC 1.1.1.8, 1.1.1.94
   NAD+ + sn-Glycerol → NADH + Glyceronephosphate  (cytosol)
   Genes: RTMO01003

2. sn-Glycerol-3-phosphate:NADP+ 2-oxidoreductase, EC 1.1.1.94
   NADP+ + sn-Glycerol → NADPH + Glyceronephosphate  (cytosol)
   Genes: RTMO01003

3. sn-Glycerol-3-phosphate:(acceptor) 2-oxidoreductase, EC 1.1.5.3
   Menaquinone + H+ + sn-Glycerol → Menaquinol + Glyceronephosphate  (cytosol)
   Genes: RTMO02512

4. CTP:sn-glycerol-3-phosphate cytidylyltransferase, EC 2.7.7.39
   CTP + H+ + sn-Glycerol ⇌ Pyrophosphate + CDP-glycerol  (cytosol)
   Genes: RTMO05124

5. acyl-CoA:sn-glycerol-3-phosphate 1-O-acyltransferase, EC 2.3.1.15
   sn-Glycerol + Acyl coenzyme A ⇌ CoA + 1-Acyl-sn-glycerol 3-phosphate  (cytosol)

6. acyl-CoA:1-acyl-sn-glycerol-3-phosphate 2-O-acyltransferase, EC 2.3.1.51
   Acyl coenzyme A + 1-Acyl-sn-glycerol 3-phosphate ⇌ CoA + Phosphatidate  (cytosol)

7. CTP:phosphatidate cytidyltransferase, EC 2.7.7.41
   CTP + Phosphatidate ⇌ Pyrophosphate + H+ + CDP-1,2-diacylglycerol  (cytosol)

8. CDP-diacylglycerol:L-serine 3-phosphatidyltransferase, EC 2.7.8.8
   L-Serine + H+ + CDP-1,2-diacylglycerol → Phosphatidylserine + CMP  (cytosol)
   Genes: RTMO05123 or RTMO04923

9. phosphatidylserine decarboxylase, EC 4.1.1.65
   Phosphatidylserine → CO2 + Phosphatidylethanolamine  (cytosol)

10. glycerophosphate phosphatidyltransferase;, EC 2.7.8.5
   3 H+ + sn-Glycerol + CDP-1,2-diacylglycerol → CMP + Phosphatidylglycerophosphate  (cytosol)

11. Phosphatidylglycerophosphate phosphohydrolase, EC 3.1.3.27
   H2O + Phosphatidylglycerophosphate → 2 H+ + Orthophosphate + Phosphatidylglycerol  (cytosol)

12. Cardiolipin synthase, EC 2.7.8.-
   2 Phosphatidylglycerol → Glycerol + Cardiolipin  (cytosol)

Genes: RTMO01003, RTMO02512, RTMO05124, RTMO05123, RTMO04923

Subsystem: 00564 - Glycerophospholipid metabolism